Cholesterol metabolism in Staphylococcus aureus subsp aureus CIGC93
Subsystem of AGORA2 Staphylococcus aureus subsp aureus CIGC93, a genome-scale metabolic model of Staphylococcus aureus subsp aureus CIGC93, version 2.01. It holds 6 reactions and 5 genes.

1. Dimethylallyltranstransferase (DMATT), EC 2.5.1.1
   Dimethylallyl diphosphate + Isopentenyl diphosphate => Geranyl diphosphate + Diphosphate  (cytosol)
   Genes: unknown genes and DH42_RS11660 and unknown gene

2. Geranyltranstransferase (GRTT), EC 2.5.1.10
   Geranyl diphosphate + Isopentenyl diphosphate => Farnesyl diphosphate + Diphosphate  (cytosol)
   Genes: unknown genes and DH42_RS11660 and unknown gene

3. farnesyl-diphosphate:farnesyl-diphosphate farnesyltransferase (4,4-diapophytoene forming) (FRDPFT)
   2 Farnesyl diphosphate => Dehydrosqualene + 2 Diphosphate  (cytosol)
   Genes: DH42_RS04265

4. Farnesyltranstransferase (FRTT), EC 2.5.1.29
   Farnesyl diphosphate + Isopentenyl diphosphate => 2-trans,6-trans,10-trans-geranylgeranyl diphosphate(3-) + Diphosphate  (cytosol)
   Genes: DH42_RS11410 or DH42_RS11420

5. Farnesyltranstransferase (Trans, Trans, Cis-Geranylgeranyl Diphosphate-Generating) (FT), EC 2.5.1.-
   Farnesyl diphosphate + Isopentenyl diphosphate => Diphosphate + trans,trans,cis-Geranylgeranyl diphosphate  (cytosol)
   Genes: DH42_RS10380

6. (R)-Mevalonate:NADP+ Oxidoreductase (Coa Acylating) (r0488), EC 1.1.1.34
   CoA + (R)-mevalonate + 2 NADP+ <=> 2 H+ + Hydroxymethylglutaryl-CoA + 2 NADPH  (cytosol)